Beta oxidation of phytanic acid (peroxisomal) in Homo sapiens
Subsystem of blankName (saracardoso/Metabolic_Models), a genome-scale metabolic model of Homo sapiens. It holds 21 reactions and 24 genes.

1. MAR03480, EC 6.2.1.24
   AMP + phytanoyl-CoA + PPi ⇌ ATP + CoA + phytanic acid  (cytosol)
   Genes: SLC27A2
   Evidence: PMID 11356164, 11356164
   KEGG R03631; MetaNetX MNXR103785, MNXR108311

2. MAR03482, EC 6.2.1.24
   AMP + phytanoyl-CoA + PPi ⇌ ATP + CoA + phytanic acid  (peroxisome)
   Genes: SLC27A2
   Evidence: PMID 11356164, 11356164, 10198260
   KEGG R03631; MetaNetX MNXR108311

3. MAR03484, EC 1.14.11.18
   AKG + O2 + phytanoyl-CoA → 2-hydroxyphytanoyl-CoA + CO2 + succinate  (peroxisome)
   Genes: PHYH
   Evidence: PMID 8954107, 8954107, 16186124, 11555634
   KEGG R05722; MetaNetX MNXR109782

4. MAR03486, EC 4.1.-.-
   2-hydroxyphytanoyl-CoA → 2(S)-pristanal + formyl-CoA  (peroxisome)
   Genes: HACL1 or KRTAP11-1
   Evidence: PMID 10468558, 10468558, 9166898
   MetaNetX MNXR118525

5. MAR03488, EC 1.14.11.18
   2(S)-pristanal + H2O + NAD+ → (2R,6S,10S)-pristanate + 2 H+ + NADH  (peroxisome)
   Genes: PHYH
   Evidence: PMID 9662422, 9662422, 11356164, 11356164
   MetaNetX MNXR95747

6. MAR03489, EC 6.2.1.3
   (2R,6S,10S)-pristanate + ATP + CoA ⇌ (2S)-pristanoyl-CoA + AMP + PPi  (peroxisome)
   Genes: ACSL4 or ACSBG1 or ACOT2 or ACSL3 or ACSBG2 or SLC27A2 or ACSL1 or ACSL6 or ACOT4 or ACSL5 or MEIKIN
   Evidence: PMID 11356164, 11356164

7. MAR03491, EC 5.1.99.4
   (2R)-pristanoyl-CoA ⇌ (2S)-pristanoyl-CoA  (peroxisome)
   Genes: AMACR
   Evidence: PMID 11060344, 11060359, 7649182
   Rhea 40450, 40447; MetaNetX MNXR124916

8. MAR03498, EC 1.3.3.6
   (2S)-pristanoyl-CoA + O2 → H2O2 + trans-2,3-dehydropristanoyl-CoA  (peroxisome)
   Genes: ACOX3 or ACOX1
   Evidence: PMID 11356164, 9271077, 11356164, 8387517, 8943006, 15599942
   MetaNetX MNXR124340

9. MAR03501, EC 4.2.1.17
   H2O + trans-2,3-dehydropristanoyl-CoA → 3-hydroxypristanoyl-CoA  (peroxisome)
   Genes: HADHA and EHHADH and ECI1 and ECI2
   Evidence: PMID 11060359, 16385454, 8902629, 9089413
   MetaNetX MNXR124341

10. MAR03503, EC 1.1.1.35, 1.1.1.211
   3-hydroxypristanoyl-CoA + NAD+ → 3-ketopristanoyl-CoA + H+ + NADH  (peroxisome)
   Genes: ACAA1 and EHHADH and HSD17B4
   Evidence: PMID 11060359, 16385454, 8902629, 9089413

11. MAR03505, EC 2.3.1.154
   3-ketopristanoyl-CoA + CoA → 4,8,12-trimethyltridecanoyl-CoA + propanoyl-CoA  (peroxisome)
   Genes: ACAA1 and MYO5B
   Evidence: PMID 10706581, 16685654
   KEGG R05330; MetaNetX MNXR109488

12. MAR03506, EC 1.3.3.6
   4,8,12-trimethyltridecanoyl-CoA + O2 → (4R,8R,12R)-trimethyl-(2E)-tridecenoyl-CoA + H2O2  (peroxisome)
   Genes: ACOX3 or ACOX1
   Evidence: PMID 11356164, 9271077, 11356164, 9271077, 9469587

13. MAR03508, EC 4.2.1.17
   (4R,8R,12R)-trimethyl-(2E)-tridecenoyl-CoA + H2O → 3(R)-hydroxy-(4R,8R,12R)-trimethyl-tridecanoyl-CoA  (peroxisome)
   Genes: HADHA and EHHADH and ECI1 and ECI2
   Evidence: PMID 11060359, 11060359

14. MAR03509, EC 1.1.1.35, 1.1.1.211
   3(R)-hydroxy-(4R,8R,12R)-trimethyl-tridecanoyl-CoA + NAD+ → 3-oxo-(4R,8R,12R)-trimethyl-tridecanoyl-CoA + H+ + NADH  (peroxisome)
   Genes: ACAA1 and EHHADH and HSD17B4
   Evidence: PMID 11060359, 11060359

15. MAR03510, EC 2.3.1.16
   3-oxo-(4R,8R,12R)-trimethyl-tridecanoyl-CoA + CoA → (2R,6R,10R)-trimethyl-hendecanoyl-CoA + acetyl-CoA  (peroxisome)
   Genes: ACAA1 and MYO5B
   Evidence: PMID 11060359, 11060359

16. MAR03511, EC 5.1.99.4
   (2R,6R,10R)-trimethyl-hendecanoyl-CoA → (2S,6R,10R)-trimethyl-hendecanoyl-CoA  (peroxisome)
   Genes: AMACR
   Evidence: PMID 11060359, 11060359

17. MAR03512, EC 1.3.3.6
   (2S,6R,10R)-trimethyl-hendecanoyl-CoA + O2 → (2S,6R,10R)-trimethyl-(2E)-hendecenoyl-CoA + H2O2  (peroxisome)
   Genes: ACOX3 or ACOX1
   Evidence: PMID 11356164, 9271077, 11356164, 9271077

18. MAR03513, EC 4.2.1.17
   (2S,6R,10R)-trimethyl-(2E)-hendecenoyl-CoA + H2O → 3(R)-hydroxy-(2S,6R,10)-trimethyl-hendecanoyl-CoA  (peroxisome)
   Genes: HADHA and EHHADH and ECI1 and ECI2
   Evidence: PMID 11060359, 11060359

19. MAR03514, EC 1.1.1.35, 1.1.1.211
   3(R)-hydroxy-(2S,6R,10)-trimethyl-hendecanoyl-CoA + NAD+ → 3-oxo-(2S,6R,10R)-trimethyl-hendecanoyl-CoA + H+ + NADH  (peroxisome)
   Genes: ACAA1 and EHHADH and HSD17B4
   Evidence: PMID 11060359, 11060359

20. MAR03515, EC 2.3.1.154
   3-oxo-(2S,6R,10R)-trimethyl-hendecanoyl-CoA + CoA → 4(R),8-dimethyl-nonanoyl-CoA + propanoyl-CoA  (peroxisome)
   Genes: ACAA1 and MYO5B
   Evidence: PMID 11060359, 11060359

21. MAR03493, EC 6.2.1.-
   (2R)-pristanoyl-CoA + AMP + PPi ⇌ ATP + CoA + pristanic acid  (peroxisome)
   Genes: SLC27A2
   Evidence: PMID 11356164, 11356164, 10198260
   MetaNetX MNXR103786, MNXR123753

Genes: SLC27A2, PHYH, HACL1, KRTAP11-1, ACSL4, ACSBG1, ACOT2, ACSL3, ACSBG2, ACSL1, ACSL6, ACOT4, ACSL5, MEIKIN, AMACR, ACOX3, ACOX1, HADHA, EHHADH, ECI1, ECI2, ACAA1, HSD17B4, MYO5B